One subsystem of AGORA2 Escherichia coli E128010, a genome-scale metabolic model of Escherichia coli E128010, version 2.01: 7 reactions and 6 genes.

1. carbamate hydro-lyase, EC 4.2.1.104
   Cyanate + H2O => Carbamate  (cytosol)
   Genes: ECE128010_RS09340 or WP_000616241.1

2. carbamate hydro-lyase, EC 4.2.1.104
   Carbamate + 2 H+ <=> CO2 + Ammonium  (cytosol)
   Genes: ECE128010_RS09340 or WP_000616241.1

3. Cyanate C-N-lyase
   Cyanate + H+ + Bicarbonate <=> Carbamate + CO2  (cytosol)
   Genes: WP_000616241.1 or ECE128010_RS09340

4. NADH:hydroxylamine oxidoreductase
   H2O + NAD+ + Ammonium <=> 2 H+ + Hydroxylamine + NADH  (cytosol)
   Genes: ECE128010_RS06035 or WP_000458817.1

5. nitric oxide dioxygenase, EC 1.14.12.17
   NADH + 2 Nitric oxide + 2 O2 => H+ + NAD+ + 2 Nitrate  (cytosol)
   Genes: 670894.3.4408_88.peg

6. nitric oxide dioxygenase, EC 1.14.12.17
   NADPH + 2 Nitric oxide + 2 O2 => H+ + NADP+ + 2 Nitrate  (cytosol)
   Genes: 670894.3.4408_88.peg

7. Ureidoglycolate hydrolase, EC 3.5.3.19
   H2O + 2 H+ + (-)-Ureidoglycolate => CO2 + glyoxylate + 2 Ammonium  (cytosol)
   Genes: ECE128010_RS11470

Subsystem: Nitrogen metabolism